Valine, leucine and isoleucine degradation in an organism or community that the file does not name
Subsystem of 1496.1556.PATRIC.KEGGprot.bhi (csbl/cdifficile_diet_interactions), a genome-scale metabolic model of an organism or community that the file does not name. It holds 6 reactions and 3 genes.
The model file names no subsystems; reactions are grouped by the subsystem or pathway that their identifiers have in BiGG, VMH, KEGG or MetaCyc, so a group may be only a fragment of its pathway.
Gene identifiers with a prefix, such as cdf:CD630_22060, appear to be sequence matches in KEGG and can belong to other species.

1. (S)-Methylmalonate semialdehyde:NAD+ oxidoreductase (rxn32720_c), EC 1.2.1.3
   3-Oxo-2-methylpropanoate + H2O + NAD <=> Methylmalonate + NADH + 2 H+  (cytosol)
   Genes: cdf:CD630_22060

2. Isovaleryl-Coa Dehydrogenase (rxn27956_c), EC 1.3.8.4, 1.3.99.10, 1.3.99.3
   Isovaleryl-CoA + FAD <=> Dimethylacryloyl-CoA + FADH2  (cytosol)
   Genes: psyt:DSAG12_01122

3. 3-methyl-2-oxobutanoate dehydrogenase, 4-Methyl-2-oxopentanoate transforming (rxn35554_c), EC 1.2.4.4
   4MOP + TPP + H+ <=> 3-Methyl-1-hydroxybutyl-TPP + CO2  (cytosol)
   Genes: vbs:EGM51_15505

4. 3-methyl-2-oxobutanoate dehydrogenase, 3-Methyl-2-oxopentanoate transforming (rxn35553_c), EC 1.2.4.4
   3MOP + TPP + H+ <=> 2-Methyl-1-hydroxybutyl-TPP + CO2  (cytosol)
   Genes: vbs:EGM51_15505

5. 3-methyl-2-oxobutanoate dehydrogenase, 2-Methyl-1-hydroxypropyl-ThPP transforming (rxn35551_c), EC 1.2.4.4
   2-Methyl-1-hydroxypropyl-TPP + Lipoamide <=> TPP + S-(2-Methylpropionyl)-dihydrolipoamide  (cytosol)
   Genes: vbs:EGM51_15505

6. 3-methyl-2-oxobutanoate dehydrogenase (rxn35549_c), EC 1.2.4.4
   TPP + H+ + 3-Methyl-2-oxobutanoate <=> CO2 + 2-Methyl-1-hydroxypropyl-TPP  (cytosol)
   Genes: vbs:EGM51_15505